One subsystem of Gut microbiome atlas model msp_0266, a genome-scale metabolic model of Fusobacterium ulcerans (metagenomic species pangenome msp_0266): 7 reactions.
The model file names no subsystems; reactions are grouped by the subsystem or pathway that their identifiers have in BiGG, VMH, KEGG or MetaCyc, so a group may be only a fragment of its pathway.

1. Selenomethionine methanethiol-lyase (deaminating), EC 4.4.1.11
   H2O + Selenomethionine <=> NH3 + 2-Oxobutyrate + Methaneselenol  (cytosol)

2. O-Succinyl-L-homoserine succinate-lyase (adding cysteine), EC 2.5.1.48
   Selenocysteine + O-Succinylhomoserine <=> Succinate + H+ + Selenocystathionine  (cytosol)

3. Selenocystathionine L-homocysteine-lyase (deaminating), EC 4.4.1.8
   H2O + Selenocystathionine => NH3 + Pyruvate + Selenohomocysteine  (cytosol)

4. O-Phosphorylhomoserine succinate-lyase (adding cysteine), EC 2.5.1.48
   Selenocysteine + O-Phosphorylhomoserine <=> Phosphate + H+ + Selenocystathionine  (cytosol)

5. Hydrogen selenide:NADP+ oxidoreductase, EC 1.8.1.-
   3 NADPH + 3 H+ + Selenite => 3 H2O + 3 NADP + Selenide  (cytosol)

6. ATP:selenide, water phosphotransferase, EC 2.7.9.3
   H2O + ATP + Selenide <=> Phosphate + AMP + 2 H+ + Selenophosphate  (cytosol)

7. selenocysteine synthase, EC 2.9.1.1
   2 H+ + Selenophosphate + L-Seryl-tRNA(Sec) <=> Phosphate + L-Selenocysteinyl-tRNA(Sec)  (cytosol)

Subsystem: Selenocompound metabolism